mitochondrial NADPH production (yeast) in Phenylobacterium zucineum
Subsystem of Phenylobacterium-zucineum (paromita98/RECONSTRUCTION-OF-GENOME-SCALE-METABOLIC-MODEL), a genome-scale metabolic model of Phenylobacterium zucineum. It holds 33 reactions and 17 genes.

1. ATP:NAD+ 2'-phosphotransferase, EC 2.7.1.23
   ATP + NAD -> H+ + ADP + NADP  (cytosol)
   Genes: NC_011144_1_1354733_1354038

2. ATP:NADH 2'-phosphotransferase, EC 2.7.1.86, 2.7.1.96
   ATP + NADH -> H+ + ADP + NADPH  (cytosol)
   Genes: NC_011143_1_311673_312530

3. 2,5-dioxopentanoate:NADP+ 5-oxidoreductase, EC 1.2.1.3, 1.1.1.70
   H2O + NADP + 2,5-Dioxopentanoate <-> 2 H+ + 2-Oxoglutarate + NADPH  (cytosol)
   Genes: NC_011144_1_1133377_1131989 or NC_011144_1_1842043_1843404 or NC_011144_1_2233759_2232326 or NC_011144_1_2827533_2826115 or NC_011144_1_3263137_3261725

4. Acetaldehyde:NAD+ oxidoreductase, EC 1.2.1.3, 1.1.1.70
   H2O + NAD + Acetaldehyde -> 2 H+ + NADH + Acetate  (cytosol)
   Genes: NC_011144_1_1133377_1131989 or NC_011144_1_1842034_1843413 or NC_011144_1_2233684_2232263 or NC_011144_1_2827533_2826115 or NC_011144_1_3263137_3261725

5. Acetaldehyde:NADP+ oxidoreductase, EC 1.2.1.5
   H2O + NADP + Acetaldehyde -> 2 H+ + NADPH + Acetate  (cytosol)
   Genes: NC_011144_1_1842034_1843413 or NC_011144_1_2233684_2232263 or NC_011144_1_2827572_2826115 or NC_011144_1_3263137_3261725

6. 3-aminopropanal:NAD+ oxidoreductase, EC 1.2.1.3, 1.1.1.70
   2 H+ + NADH + beta-Alanine <-> H2O + NAD + 3-Aminopropanal  (cytosol)
   Genes: NC_011144_1_1133377_1131989 or NC_011144_1_1842034_1843413 or NC_011144_1_2233684_2232263 or NC_011144_1_2827533_2826115 or NC_011144_1_3263137_3261725

7. D-Glyceraldehyde:NAD+ oxidoreductase, EC 1.2.1.3, 1.1.1.70
   H2O + NAD + D-Glyceraldehyde -> 2 H+ + NADH + Glycerate  (cytosol)
   Genes: NC_011144_1_1133377_1131989 or NC_011144_1_1842043_1843404 or NC_011144_1_2233759_2232326 or NC_011144_1_2827533_2826115 or NC_011144_1_3263137_3261725

8. 4-Aminobutyraldehyde:NAD+ oxidoreductase, EC 1.2.1.3, 1.1.1.70
   H2O + NADP + 4-Aminobutanal -> 2 H+ + NADPH + GABA  (cytosol)
   Genes: NC_011144_1_1133377_1131989 or NC_011144_1_1842043_1843404 or NC_011144_1_2233759_2232326 or NC_011144_1_2827533_2826115 or NC_011144_1_3263137_3261725

9. 4-aminobutanal:NAD+ 1-oxidoreductase, EC 1.2.1.3, 1.1.1.70
   H2O + NAD + 4-Aminobutanal -> 2 H+ + NADH + GABA  (cytosol)
   Genes: NC_011144_1_1133377_1131989 or NC_011144_1_1842043_1843404 or NC_011144_1_2233759_2232326 or NC_011144_1_2827533_2826115 or NC_011144_1_3263137_3261725

10. Indole-3-acetaldehyde:NAD+ oxidoreductase, EC 1.2.1.3, 1.1.1.70
   H2O + NAD + Indoleacetaldehyde <-> 2 H+ + NADH + Indoleacetate  (cytosol)
   Genes: NC_011144_1_1133377_1131989 or NC_011144_1_1842043_1843404 or NC_011144_1_2233759_2232326 or NC_011144_1_2827533_2826115 or NC_011144_1_3263137_3261725

11. 2-Propyn-1-al:NAD+ oxidoreductase, EC 1.2.1.3, 1.1.1.70
   H2O + NAD + 2-Propyn-1-al <-> 2 H+ + NADH + Propynoate  (cytosol)
   Genes: NC_011144_1_1133377_1131989 or NC_011144_1_1842043_1843404 or NC_011144_1_2233759_2232326 or NC_011144_1_2827533_2826115 or NC_011144_1_3263137_3261725

12. D-Glucuronolactone:NAD+ oxidoreductase, EC 1.2.1.3, 1.1.1.70
   2 H2O + NAD + Glucurone -> 3 H+ + NADH + D-Glucarate  (cytosol)
   Genes: NC_011144_1_1133377_1131989 or NC_011144_1_1842043_1843404 or NC_011144_1_2233759_2232326 or NC_011144_1_2827533_2826115 or NC_011144_1_3263137_3261725

13. 4-Trimethylammoniobutanal:NAD+ 1-oxidoreductase, EC 1.2.1.3, 1.1.1.70
   H2O + NAD + 4-Trimethylammoniobutanal <-> 2 H+ + NADH + gamma-butyrobetaine  (cytosol)
   Genes: NC_011144_1_1133377_1131989 or NC_011144_1_1842043_1843404 or NC_011144_1_2233759_2232326 or NC_011144_1_2827533_2826115 or NC_011144_1_3263137_3261725

14. 3,4-Dihydroxyphenylacetaldehyde:NAD+ oxidoreductase, EC 1.2.1.3, 1.1.1.70
   H2O + NAD + Protocatechuatealdehyde <-> 2 H+ + NADH + Homoprotocatechuate  (cytosol)
   Genes: NC_011144_1_1133377_1131989 or NC_011144_1_1842034_1843413 or NC_011144_1_2233684_2232263 or NC_011144_1_2827533_2826115 or NC_011144_1_3263137_3261725

15. (S)-Methylmalonate semialdehyde:NAD+ oxidoreductase, EC 1.2.1.3, 1.1.1.70
   H2O + NAD + 3-Oxo-2-methylpropanoate <-> 2 H+ + NADH + Methylmalonate  (cytosol)
   Genes: NC_011144_1_1133377_1131989 or NC_011144_1_1842043_1843404 or NC_011144_1_2233759_2232326 or NC_011144_1_2827533_2826115 or NC_011144_1_3263137_3261725

16. Imidazole acetaldehyde:NAD+ oxidoreductase, EC 1.2.1.3, 1.1.1.70
   H2O + NAD + Imidazole acetaldehyde <-> 2 H+ + NADH + 4-Imidazoleacetate  (cytosol)
   Genes: NC_011144_1_1133377_1131989 or NC_011144_1_1842043_1843404 or NC_011144_1_2233759_2232326 or NC_011144_1_2827533_2826115 or NC_011144_1_3263137_3261725

17. 3alpha,7alpha-Dihydroxy-5beta-cholestan-26-al:NAD+ oxidoreductase, EC 1.2.1.3, 1.1.1.70
   H2O + NAD + 3alpha,7alpha-Dihydroxy-5beta-cholestan-26-al <-> 2 H+ + NADH + 3alpha,7alpha-Dihydroxy-5beta-cholestanate  (cytosol)
   Genes: NC_011144_1_1133377_1131989 or NC_011144_1_1842043_1843404 or NC_011144_1_2233759_2232326 or NC_011144_1_2827533_2826115 or NC_011144_1_3263137_3261725

18. 3,4-Dihydroxymandelaldehyde:NAD+ oxidoreductase, EC 1.2.1.3, 1.1.1.70
   H2O + NAD + 3,4-Dihydroxymandelaldehyde <-> 2 H+ + NADH + Dihydroxymandelic acid  (cytosol)
   Genes: NC_011144_1_1133377_1131989 or NC_011144_1_1842034_1843413 or NC_011144_1_2233684_2232263 or NC_011144_1_2827533_2826115 or NC_011144_1_3263137_3261725

19. 3-Methoxy-4-hydroxyphenylglycolaldehyde:NAD+ oxidoreductase, EC 1.2.1.3, 1.1.1.70
   H2O + NAD + 3-Methoxy-4-hydroxyphenylglycolaldehyde <-> 2 H+ + NADH + Vanillylmandelic acid  (cytosol)
   Genes: NC_011144_1_1133377_1131989 or NC_011144_1_1842034_1843413 or NC_011144_1_2233684_2232263 or NC_011144_1_2827533_2826115 or NC_011144_1_3263137_3261725

20. 5-Hydroxyindoleacetaldehyde:NAD+ oxidoreductase, EC 1.2.1.3, 1.1.1.70
   H2O + NAD + 5-Hydroxyindoleacetaldehyde <-> 2 H+ + NADH + 5-Hydroxyindoleacetate  (cytosol)
   Genes: NC_011144_1_1133377_1131989 or NC_011144_1_1842043_1843404 or NC_011144_1_2233759_2232326 or NC_011144_1_2827533_2826115 or NC_011144_1_3263137_3261725

21. N4-Acetylaminobutanal:NAD+ oxidoreductase, EC 1.2.1.3, 1.1.1.70
   H2O + NAD + N4-Acetylaminobutanal <-> 2 H+ + NADH + 4-Acetamidobutanoate  (cytosol)
   Genes: NC_011144_1_1133377_1131989 or NC_011144_1_1842043_1843404 or NC_011144_1_2233759_2232326 or NC_011144_1_2827533_2826115 or NC_011144_1_3263137_3261725

22. 6-Oxohexanoate:NADP oxidoreductase, EC 1.2.1.63
   H2O + NADP + 6-Oxohexanoate <-> 2 H+ + NADPH + Adipate  (cytosol)
   Genes: NC_011144_1_1842046_1843410 or NC_011144_1_2827533_2826115 or NC_011144_1_3263137_3261725

23. Chloroacetaldehyde:NAD+ oxidoreductase, EC 1.2.1.3, 1.1.1.70
   H2O + NAD + 2-Chloroethanal <-> 2 H+ + NADH + Chloroacetic acid  (cytosol)
   Genes: NC_011144_1_1133377_1131989 or NC_011144_1_1842043_1843404 or NC_011144_1_2233759_2232326 or NC_011144_1_2827533_2826115 or NC_011144_1_3263137_3261725

24. Aldehyde:NAD+ oxidoreductase, EC 1.2.1.3, 1.1.1.70
   H2O + NAD + Perillaldehyde <-> 2 H+ + NADH + Perillic acid  (cytosol)
   Genes: NC_011144_1_1133377_1131989 or NC_011144_1_1842043_1843404 or NC_011144_1_2233759_2232326 or NC_011144_1_2827533_2826115 or NC_011144_1_3263137_3261725

25. NADH:ubiquinone oxidoreductase, EC 7.1.1.2, 1.6.5.3
   H+ + NADH + Q -> NAD + QH2  (cytosol)
   Genes: (NC_011144_1_2007432_2006074 and NC_011144_1_2012532_2011480 and NC_011144_1_2015892_2014654) or NC_011144_1_2891054_2890089 or NC_011144_1_3121234_3122793 or NC_011144_1_821078_822043

26. 1-octanal dehydrogenase (NAD+), EC 1.2.1.3, 1.1.1.70
   H2O + NAD + octanal <-> 2 H+ + NADH + octanoate  (cytosol)
   Genes: NC_011144_1_1133377_1131989 or NC_011144_1_1842043_1843404 or NC_011144_1_2233759_2232326 or NC_011144_1_2827533_2826115 or NC_011144_1_3263137_3261725

27. fatty aldehyde dehydrogenase, EC 1.2.1.3, 1.1.1.70
   H2O + NAD + 1-Octanal <-> 2 H+ + NADH + octanoate  (cytosol)
   Genes: NC_011144_1_1133377_1131989 or NC_011144_1_1842043_1843404 or NC_011144_1_2233759_2232326 or NC_011144_1_2827533_2826115 or NC_011144_1_3263137_3261725

28. NAD kinase (GTP), EC 2.7.1.23
   NAD + GTP -> H+ + NADP + GDP  (cytosol)
   Genes: NC_011144_1_1354733_1354038

29. NAD kinase (dATP), EC 2.7.1.23
   NAD + dATP -> H+ + NADP + dADP  (cytosol)
   Genes: NC_011144_1_1354733_1354038

30. NAD kinase (dGTP), EC 2.7.1.23
   NAD + dGTP -> H+ + NADP + dGDP  (cytosol)
   Genes: NC_011144_1_1354733_1354038

31. NAD kinase (dCTP), EC 2.7.1.23
   NAD + dCTP -> H+ + NADP + dCDP  (cytosol)
   Genes: NC_011144_1_1354733_1354038

32. NAD kinase (dTTP), EC 2.7.1.23
   NAD + TTP -> H+ + NADP + dTDP  (cytosol)
   Genes: NC_011144_1_1354733_1354038

33. 3-Butyn-1-al:NAD+ oxidoreductase, EC 1.2.1.3, 1.1.1.70
   H2O + NAD + 3-Butyn-1-al <-> 2 H+ + NADH + 3-Butynoate  (cytosol)
   Genes: NC_011144_1_1133377_1131989 or NC_011144_1_1842043_1843404 or NC_011144_1_2233759_2232326 or NC_011144_1_2827533_2826115 or NC_011144_1_3263137_3261725

Genes: NC_011144_1_1354733_1354038, NC_011143_1_311673_312530, NC_011144_1_1133377_1131989, NC_011144_1_1842043_1843404, NC_011144_1_2233759_2232326, NC_011144_1_2827533_2826115, NC_011144_1_3263137_3261725, NC_011144_1_1842034_1843413, NC_011144_1_2233684_2232263, NC_011144_1_2827572_2826115, NC_011144_1_1842046_1843410, NC_011144_1_2007432_2006074, NC_011144_1_2012532_2011480, NC_011144_1_2015892_2014654, NC_011144_1_2891054_2890089, NC_011144_1_3121234_3122793, NC_011144_1_821078_822043